GCF_017751225.1 (allons42/eBiota): Fatty Acid Metabolism
Organism: an organism or community that the file does not name
8 reactions.
The model file names no subsystems; reactions are grouped by the subsystem or pathway that their identifiers have in BiGG, VMH, KEGG or MetaCyc, so a group may be only a fragment of its pathway.

1. FAO10
   ATP + 9 CoA + 7 FAD + 8 H2O + 8 NAD+ + Octadecenoate (n-C18:1) → 9 Acetyl-CoA + AMP + 7 FADH2 + 8 H+ + 8 NADH + Diphosphate  (cytosol)

2. FAO11
   ATP + 8 CoA + 6 FAD + 7 H2O + Hexadecenoate (n-C16:1) + 7 NAD+ → 8 Acetyl-CoA + AMP + 6 FADH2 + 7 H+ + 7 NADH + Diphosphate  (cytosol)

3. Fatty acid synthase  n C100, EC 2.3.1.85
   3 H+ + Malonyl-CoA + 2 NADPH + Octanoate (n-C8:0) → CO2 + CoA + Decanoate (n-C10:0) + H2O + 2 NADP+  (cytosol)

4. Fatty acid synthase  n C120, EC 2.3.1.85
   Decanoate (n-C10:0) + 3 H+ + Malonyl-CoA + 2 NADPH → CO2 + CoA + Dodecanoate (n-C12:0) + H2O + 2 NADP+  (cytosol)

5. PLIPA1E160, EC 3.1.1.32
   H2O + Phosphatidylethanolamine (dihexadecanoyl, n-C16:0) → 2-Acyl-sn-glycero-3-phosphoethanolamine (n-C16:0) + H+ + Hexadecanoate (n-C16:0)  (cytosol)

6. PLIPA1E180, EC 3.1.1.32
   H2O + Phosphatidylethanolamine (dioctadecanoyl, n-C18:0) → 2-Acyl-sn-glycero-3-phosphoethanolamine (n-C18:0) + H+ + Octadecanoate (n-C18:0)  (cytosol)

7. Fatty acid oxidation (octadecanoate)
   ATP + 9 CoA + 8 FAD + 8 H2O + 8 NAD+ + Octadecanoate (n-C18:0) → 9 Acetyl-CoA + AMP + 8 FADH2 + 8 H+ + 8 NADH + Diphosphate  (cytosol)

8. FAS200
   3 H+ + Malonyl-CoA + 2 NADPH + Octadecanoate (n-C18:0) → CO2 + CoA + H2O + 2 NADP+ + Arachidic acid  (cytosol)